One subsystem of filtered-Reactions.tbl (DriesClose/Validation-PaRMMoSaHN), a genome-scale metabolic model of an organism or community that the file does not name: 20 reactions and 7 genes.

1. Ethanol:NAD+ oxidoreductase, EC 1.1.1.1
   NAD + Ethanol ⇌ H+ + NADH + Acetaldehyde  (cytosol)
   Genes: OCPOBL_06535 or OCPOBL_15640

2. Glycerol:NAD+ oxidoreductase, EC 1.1.1.1
   NAD + Glycerol ⇌ H+ + NADH + D-Glyceraldehyde  (cytosol)
   Genes: OCPOBL_06535 or OCPOBL_15640 or OCPOBL_23490

3. L-Leucine:2-oxoglutarate aminotransferase, EC 2.6.1.42
   2-Oxoglutarate + L-Leucine ⇌ L-Glutamate + 4MOP  (cytosol)
   Genes: OCPOBL_25670

4. L-Valine:2-oxoglutarate aminotransferase, EC 2.6.1.42
   2-Oxoglutarate + L-Valine ⇌ L-Glutamate + 3-Methyl-2-oxobutanoate  (cytosol)
   Genes: OCPOBL_25670

5. L-Isoleucine:2-oxoglutarate aminotransferase, EC 2.6.1.42
   2-Oxoglutarate + L-Isoleucine ⇌ L-Glutamate + 3MOP  (cytosol)
   Genes: OCPOBL_25670

6. Retinol:NAD+ oxidoreductase, EC 1.1.1.1
   NAD + Retinol ⇌ H+ + NADH + Retinal  (cytosol)
   Genes: OCPOBL_06535 or OCPOBL_15640

7. Propane-1,3-diol:NAD+ 1-oxidoreductase, EC 1.1.1.1
   H+ + NADH + Propanal ⇌ NAD + Optal  (cytosol)
   Genes: OCPOBL_06535 or OCPOBL_10960 or OCPOBL_14770 or OCPOBL_15640 or OCPOBL_18875

8. Phenylethylalcohol:NAD+ oxidoreductase, EC 1.1.1.1
   NAD + 2-phenylethanol ⇌ H+ + NADH + alpha-Tolualdehyde  (cytosol)
   Genes: OCPOBL_06535 or OCPOBL_15640

9. 4-Hydroxyphenylethanol:NAD+ oxidoreductase, EC 1.1.1.1
   NAD + Tyrosol ⇌ H+ + NADH + 4-Hydroxyphenylacetaldehyde  (cytosol)
   Genes: OCPOBL_06535 or OCPOBL_15640

10. rxn03282, EC 1.1.1.1
   NAD + 5beta-Cholestane-3alpha,7alpha,26-triol ⇌ H+ + NADH + 3alpha,7alpha-Dihydroxy-5beta-cholestan-26-al  (cytosol)
   Genes: OCPOBL_06535 or OCPOBL_15640

11. 3,4-Dihydroxyphenylethyleneglycol:NAD+ oxidoreductase, EC 1.1.1.1
   NAD + 3,4-Dihydroxyphenylethyleneglycol ⇌ H+ + NADH + 3,4-Dihydroxymandelaldehyde  (cytosol)
   Genes: OCPOBL_06535 or OCPOBL_15640

12. 3-Methylbutanol:NAD(P) oxidoreductase, EC 1.1.1.1
   NAD + Isoamyl alcohol ⇌ H+ + NADH + 3-Methylbutanal  (cytosol)
   Genes: OCPOBL_06535 or OCPOBL_15640

13. 1-hydroxymethylnaphthalene:NAD+ oxidoreductase, EC 1.1.1.1
   NAD + 1-Naphthalenemethanol ⇌ H+ + NADH + 1-Naphthaldehyde  (cytosol)
   Genes: OCPOBL_06535 or OCPOBL_15640

14. (2-naphthyl)methanol:NAD+ oxidoreductase, EC 1.1.1.1
   NAD + (2-Naphthyl)methanol ⇌ H+ + NADH + 2-Naphthaldehyde  (cytosol)
   Genes: OCPOBL_06535 or OCPOBL_15640

15. Trichloroethanol:NAD+ oxidoreductase, EC 1.1.1.1
   H+ + NADH + Chloral hydrate → H2O + NAD + Trichloroethanol  (cytosol)
   Genes: OCPOBL_06535 or OCPOBL_15640

16. alcophosphamide:NAD+ oxidoreductase, EC 1.1.1.1
   H+ + NADH + Aldophosphamide ⇌ NAD + Alcophosphamide  (cytosol)
   Genes: OCPOBL_06535 or OCPOBL_15640

17. 2-phenyl-1,3-propanediol monocarbamate:NAD+ oxidoreductase, EC 1.1.1.1
   NAD + 2-Phenyl-1,3-propanediol monocarbamate ⇌ H+ + NADH + 3-Carbamoyl-2-phenylpropionaldehyde  (cytosol)
   Genes: OCPOBL_06535 or OCPOBL_15640

18. 4-hydroxy-5-phenyltetrahydro-1,3-oxazin-2-one:NAD+ oxidoreductase, EC 1.1.1.1
   NAD + 4-Hydroxy-5-phenyltetrahydro-1,3-oxazin-2-one ⇌ H+ + NADH + 5-Phenyl-1,3-oxazinane-2,4-dione  (cytosol)
   Genes: OCPOBL_06535 or OCPOBL_15640

19. trans-3-Chloro-2-propene-1-ol:NAD+ oxidoreductase, EC 1.1.1.1
   NAD + trans-3-Chloro-2-propene-1-ol ⇌ H+ + NADH + 3-Chloroallyl aldehyde  (cytosol)
   Genes: OCPOBL_06535 or OCPOBL_15640

20. cis-3-Chloro-2-propene-1-ol:NAD+ oxidoreductase, EC 1.1.1.1
   NAD + cis-3-Chloro-2-propene-1-ol ⇌ H+ + NADH + cis-3-Chloroallyl aldehyde  (cytosol)
   Genes: OCPOBL_06535 or OCPOBL_15640

Subsystem: L-valine degradation II